One subsystem of L_lactis_fbc (behzadk/ParaGEM), a genome-scale metabolic model of an organism or community that the file does not name: 110 reactions and 35 genes.
The model file names no subsystems; reactions are grouped by the subsystem or pathway that their identifiers have in BiGG, VMH, KEGG or MetaCyc, so a group may be only a fragment of its pathway.

- Acetoacetyl-ACP + H+ + NADPH <-> (3R)-3-Hydroxyacyl-[acyl-carrier protein] + NADP+ in the cytosol. 3-oxoacyl-[acyl-carrier-protein] reductase (n-C4:0) (EC 1.1.1.100), encoded by AAK04246_1 or AAK04872_1 or AAK04892_1 or AAK05884_1.
- (3R)-3-Hydroxyacyl-[acyl-carrier protein] -> But-2-enoyl-[acyl-carrier protein] + H2O in the cytosol. 3-hydroxyacyl-[acyl-carrier-protein] dehydratase (n-C4:0) (EC 4.2.1.58), encoded by AAK04663_1.
- But-2-enoyl-[acyl-carrier protein] + H+ + NADH -> Butyryl-ACP (n-C4:0ACP) + NAD+ in the cytosol. Enoyl-[acyl-carrier-protein] reductase (NADH) (n-C4:0) (EC 2.3.1.-), encoded by AAK04664_1 or AAK05885_1.
- Butyryl-ACP (n-C4:0ACP) + H+ + Malonyl-[acyl-carrier protein] -> 3-Oxohexanoyl-[acyl-carrier protein] + Acyl carrier protein + CO2 in the cytosol. 3-oxoacyl-[acyl-carrier-protein] synthase (n-C6:0) (EC 2.3.1.86), encoded by AAK04873_1.
- 3-Oxohexanoyl-[acyl-carrier protein] + H+ + NADPH <-> (R)-3-Hydroxyhexanoyl-[acyl-carrier protein] + NADP+ in the cytosol. 3-oxoacyl-[acyl-carrier-protein] reductase (n-C6:0) (EC 2.3.1.86), encoded by AAK04246_1 or AAK04872_1 or AAK04892_1 or AAK05884_1.
- (R)-3-Hydroxyhexanoyl-[acyl-carrier protein] -> H2O + Trans-Hex-2-enoyl-[acyl-carrier protein] in the cytosol. 3-hydroxyacyl-[acyl-carrier-protein] dehydratase (n-C6:0) (EC 4.2.1.59), encoded by AAK04663_1.
- H+ + NADH + Trans-Hex-2-enoyl-[acyl-carrier protein] -> Hexanoyl-ACP (n-C6:0ACP) + NAD+ in the cytosol. Enoyl-[acyl-carrier-protein] reductase (NADH) (n-C6:0) (EC 2.3.1.-), encoded by AAK04664_1 or AAK05885_1.
- H+ + Hexanoyl-ACP (n-C6:0ACP) + Malonyl-[acyl-carrier protein] -> 3-Oxooctanoyl-[acyl-carrier protein] + Acyl carrier protein + CO2 in the cytosol. 3-oxoacyl-[acyl-carrier-protein] synthase (n-C8:0) (EC 2.3.1.86), encoded by AAK04873_1.
- 3-Oxooctanoyl-[acyl-carrier protein] + H+ + NADPH <-> (R)-3-Hydroxyoctanoyl-[acyl-carrier protein] + NADP+ in the cytosol. 3-oxoacyl-[acyl-carrier-protein] reductase (n-C8:0) (EC 2.3.1.86), encoded by AAK04246_1 or AAK04872_1 or AAK04892_1 or AAK05884_1.
- (R)-3-Hydroxyoctanoyl-[acyl-carrier protein] -> H2O + Trans-Oct-2-enoyl-[acyl-carrier protein] in the cytosol. 3-hydroxyacyl-[acyl-carrier-protein] dehydratase (n-C8:0) (EC 4.2.1.59), encoded by AAK04663_1.
- H+ + NADH + Trans-Oct-2-enoyl-[acyl-carrier protein] -> NAD+ + Octanoyl-ACP (n-C8:0ACP) in the cytosol. Enoyl-[acyl-carrier-protein] reductase (NADH) (n-C8:0) (EC 2.3.1.-), encoded by AAK04664_1 or AAK05885_1.
- H+ + Malonyl-[acyl-carrier protein] + Octanoyl-ACP (n-C8:0ACP) -> 3-Oxodecanoyl-[acyl-carrier protein] + Acyl carrier protein + CO2 in the cytosol. 3-oxoacyl-[acyl-carrier-protein] synthase (n-C10:0) (EC 2.3.1.86), encoded by AAK04873_1.
- 3-Oxodecanoyl-[acyl-carrier protein] + H+ + NADPH <-> (R)-3-Hydroxydecanoyl-[acyl-carrier protein] + NADP+ in the cytosol. 3-oxoacyl-[acyl-carrier-protein] reductase (n-C10:0) (EC 2.3.1.86), encoded by AAK04246_1 or AAK04872_1 or AAK04892_1 or AAK05884_1.
- (R)-3-Hydroxydecanoyl-[acyl-carrier protein] -> H2O + Trans-Dec-2-enoyl-[acyl-carrier protein] in the cytosol. 3-hydroxyacyl-[acyl-carrier-protein] dehydratase (n-C10:0) (EC 4.2.1.59), encoded by AAK04663_1.
- H+ + NADH + Trans-Dec-2-enoyl-[acyl-carrier protein] -> Decanoyl-ACP (n-C10:0ACP) + NAD+ in the cytosol. Enoyl-[acyl-carrier-protein] reductase (NADH) (n-C10:0) (EC 2.3.1.-), encoded by AAK04664_1 or AAK05885_1.
- Decanoyl-ACP (n-C10:0ACP) + H+ + Malonyl-[acyl-carrier protein] -> 3-Oxododecanoyl-[acyl-carrier protein] + Acyl carrier protein + CO2 in the cytosol. 3-oxoacyl-[acyl-carrier-protein] synthase (n-C12:0) (EC 2.3.1.86), encoded by AAK04873_1.
- 3-Oxododecanoyl-[acyl-carrier protein] + H+ + NADPH <-> (R)-3-Hydroxydodecanoyl-[acyl-carrier protein] + NADP+ in the cytosol. 3-oxoacyl-[acyl-carrier-protein] reductase (n-C12:0) (EC 2.3.1.86), encoded by AAK04246_1 or AAK04872_1 or AAK04892_1 or AAK05884_1.
- (R)-3-Hydroxydodecanoyl-[acyl-carrier protein] -> H2O + Trans-Dodec-2-enoyl-[acyl-carrier protein] in the cytosol. 3-hydroxyacyl-[acyl-carrier-protein] dehydratase (n-C12:0) (EC 4.2.1.59), encoded by AAK04663_1.
- H+ + NADH + Trans-Dodec-2-enoyl-[acyl-carrier protein] -> Dodecanoyl-ACP (n-C12:0ACP) + NAD+ in the cytosol. Enoyl-[acyl-carrier-protein] reductase (NADH) (n-C12:0) (EC 2.3.1.-), encoded by AAK04664_1 or AAK05885_1.
- Dodecanoyl-ACP (n-C12:0ACP) + H+ + Malonyl-[acyl-carrier protein] -> 3-Oxotetradecanoyl-[acyl-carrier protein] + Acyl carrier protein + CO2 in the cytosol. 3-oxoacyl-[acyl-carrier-protein] synthase (n-C14:0) (EC 2.3.1.86), encoded by AAK04873_1.
- 3-Oxotetradecanoyl-[acyl-carrier protein] + H+ + NADPH <-> (R)-3-Hydroxytetradecanoyl-[acyl-carrier protein] + NADP+ in the cytosol. 3-oxoacyl-[acyl-carrier-protein] reductase (n-C14:0) (EC 2.3.1.86), encoded by AAK04246_1 or AAK04872_1 or AAK04892_1 or AAK05884_1.
- (R)-3-Hydroxytetradecanoyl-[acyl-carrier protein] -> H2O + Trans-Tetradec-2-enoyl-[acyl-carrier protein] in the cytosol. 3-hydroxyacyl-[acyl-carrier-protein] dehydratase (n-C14:0) (EC 4.2.1.59), encoded by AAK04663_1.
- H+ + NADH + Trans-Tetradec-2-enoyl-[acyl-carrier protein] -> Myristoyl-ACP (n-C14:0ACP) + NAD+ in the cytosol. Enoyl-[acyl-carrier-protein] reductase (NADH) (n-C14:0) (EC 2.3.1.-), encoded by AAK04664_1 or AAK05885_1.
- H+ + Malonyl-[acyl-carrier protein] + Myristoyl-ACP (n-C14:0ACP) -> 3-Oxohexadecanoyl-[acyl-carrier protein] + Acyl carrier protein + CO2 in the cytosol. 3-oxoacyl-[acyl-carrier-protein] synthase (n-C16:0) (EC 2.3.1.86), encoded by AAK04873_1.
- 3-Oxohexadecanoyl-[acyl-carrier protein] + H+ + NADPH <-> R-3-hydroxypalmitoyl-[acyl-carrier protein] + NADP+ in the cytosol. 3-oxoacyl-[acyl-carrier-protein] reductase (n-C16:0) (EC 2.3.1.86), encoded by AAK04246_1 or AAK04872_1 or AAK04892_1 or AAK05884_1.
- R-3-hydroxypalmitoyl-[acyl-carrier protein] -> H2O + Trans-Hexadec-2-enoyl-[acyl-carrier protein] in the cytosol. 3-hydroxyacyl-[acyl-carrier-protein] dehydratase (n-C16:0) (EC 4.2.1.59), encoded by AAK04663_1.
- H+ + NADH + Trans-Hexadec-2-enoyl-[acyl-carrier protein] -> NAD+ + Palmitoyl-ACP (n-C16:0ACP) in the cytosol. Enoyl-[acyl-carrier-protein] reductase (NADH) (n-C16:0) (EC 1.3.1.9), encoded by AAK04664_1 or AAK05885_1.
- H+ + Malonyl-[acyl-carrier protein] + Palmitoyl-ACP (n-C16:0ACP) -> 3-Oxooctadecanoyl-[acyl-carrier protein] + Acyl carrier protein + CO2 in the cytosol. 3-oxoacyl-[acyl-carrier-protein] synthase (n-C18:0) (EC 2.3.1.41), encoded by AAK04873_1.
- 3-Oxooctadecanoyl-[acyl-carrier protein] + H+ + NADPH <-> (R)-3-Hydroxyoctadecanoyl-[acyl-carrier protein] + NADP+ in the cytosol. 3-oxoacyl-[acyl-carrier-protein] reductase (n-C18:0) (EC 1.1.1.100), encoded by AAK04246_1 or AAK04872_1 or AAK04892_1 or AAK05884_1.
- (R)-3-Hydroxyoctadecanoyl-[acyl-carrier protein] -> H2O + Trans-octadec-2-enoyl-[acyl-carrier protein] in the cytosol. 3-hydroxyacyl-[acyl-carrier-protein] dehydratase (n-C18:0) (EC 4.2.1.61), encoded by AAK04663_1.
- H+ + NADH + Trans-octadec-2-enoyl-[acyl-carrier protein] -> NAD+ + Octadecanoyl-ACP (n-C18:0ACP) in the cytosol. Enoyl-[acyl-carrier-protein] reductase (NADH) (n-C18:0) (EC 1.3.1.9), encoded by AAK04664_1 or AAK05885_1.
- H+ + NADPH + Trans-octadec-2-enoyl-[acyl-carrier protein] -> NADP+ + Octadecanoyl-ACP (n-C18:0ACP) in the cytosol. Enoyl-[acyl-carrier-protein] reductase (NADPH) (n-C18:0) (EC 1.3.1.10), encoded by AAK04664_1.
- Acyl carrier protein + ATP + Tetradecanoate (n-C14:0) -> AMP + Myristoyl-ACP (n-C14:0ACP) + Diphosphate in the cytosol. Acyl-[acyl-carrier-protein] synthetase (n-C14:0) (EC 6.2.1.20), no gene assigned.
- Acyl carrier protein + ATP + Tetradecenoate (n-C14:1) -> AMP + Diphosphate + Cis-tetradec-7-enoyl-[acyl-carrier protein] (n-C14:1) in the cytosol. Acyl-[acyl-carrier-protein] synthetase  (n-C14:1) (EC 6.2.1.20), no gene assigned.
- H+ + Malonyl-[acyl-carrier protein] + Cis-tetradec-7-enoyl-[acyl-carrier protein] (n-C14:1) -> 3-oxo-cis-palm-9-eoyl-[acyl-carrier protein] + Acyl carrier protein + CO2 in the cytosol. 3-oxoacyl-[acyl-carrier-protein] synthase (n-C16:1) (EC 2.3.1.41), encoded by AAK04873_1.
- 3-oxo-cis-palm-9-eoyl-[acyl-carrier protein] + H+ + NADPH -> (R)-3-hydroxy-cis-palm-9-eoyl-[acyl-carrier protein] + NADP+ in the cytosol. 3-oxoacyl-[acyl-carrier-protein] reductase (n-C16:1) (EC 1.1.1.100), encoded by AAK04246_1 or AAK04872_1 or AAK04892_1 or AAK05884_1.
- (R)-3-hydroxy-cis-palm-9-eoyl-[acyl-carrier protein] -> H2O + Trans-3-cis-9-palmitoleoyl-[acyl-carrier protein] in the cytosol. 3-hydroxyacyl-[acyl-carrier-protein] dehydratase (n-C16:1) (EC 4.2.1.61), encoded by AAK04663_1.
- H+ + NADH + Trans-3-cis-9-palmitoleoyl-[acyl-carrier protein] -> Cis-hexadec-9-enoyl-[acyl-carrier protein] (n-C16:1) + NAD+ in the cytosol. Enoyl-[acyl-carrier-protein] reductase (NADH) (n-C16:1) (EC 1.3.1.9), encoded by AAK04664_1 or AAK05885_1.
- H+ + Cis-hexadec-9-enoyl-[acyl-carrier protein] (n-C16:1) + Malonyl-[acyl-carrier protein] -> 3-oxo-cis-vacc-11-enoyl-[acyl-carrier protein] + Acyl carrier protein + CO2 in the cytosol. 3-oxoacyl-[acyl-carrier-protein] synthase (n-C18:1) (EC 2.3.1.179), encoded by AAK04873_1.
- 3-oxo-cis-vacc-11-enoyl-[acyl-carrier protein] + H+ + NADPH -> (R)-3-hydroxy-cis-vacc-11-enoyl-[acyl-carrier protein] + NADP+ in the cytosol. 3-oxoacyl-[acyl-carrier-protein] reductase (n-C18:1) (EC 1.1.1.100), encoded by AAK04246_1 or AAK04872_1 or AAK04892_1 or AAK05884_1.
- (R)-3-hydroxy-cis-vacc-11-enoyl-[acyl-carrier protein] -> H2O + Trans-3-cis-11-vacceoyl-[acyl-carrier protein] in the cytosol. 3-hydroxyacyl-[acyl-carrier-protein] dehydratase (n-C18:1) (EC 4.2.1.61), encoded by AAK04663_1.
- H+ + NADH + Trans-3-cis-11-vacceoyl-[acyl-carrier protein] -> NAD+ + Cis-octadec-11-enoyl-[acyl-carrier protein] (n-C18:1) in the cytosol. Enoyl-[acyl-carrier-protein] reductase (NADH) (n-C18:1) (EC 1.3.1.9), encoded by AAK04664_1 or AAK05885_1.
- H+ + NADPH + Trans-3-cis-11-vacceoyl-[acyl-carrier protein] -> NADP+ + Cis-octadec-11-enoyl-[acyl-carrier protein] (n-C18:1) in the cytosol. Enoyl-[acyl-carrier-protein] reductase (NADPH) (n-C18:1) (EC 1.3.1.10), encoded by AAK04664_1.
- Acyl carrier protein + ATP + Hexadecenoate (n-C16:1) -> AMP + Cis-hexadec-9-enoyl-[acyl-carrier protein] (n-C16:1) + Diphosphate in the cytosol. Acyl-[acyl-carrier-protein] synthetase  (n-C16:1), no gene assigned.
- Acyl carrier protein + ATP + Octadecenoate (n-C18:1) -> AMP + Cis-octadec-11-enoyl-[acyl-carrier protein] (n-C18:1) + Diphosphate in the cytosol. Acyl-[acyl-carrier-protein] synthetase  (n-C18:1), no gene assigned.
- Acyl carrier protein + ATP + Octadecanoate (n-C18:0) -> AMP + Octadecanoyl-ACP (n-C18:0ACP) + Diphosphate in the cytosol. Acyl-[acyl-carrier-protein] synthetase  (n-C18:0) (EC 6.2.1.20), no gene assigned.
- Acyl carrier protein + ATP + Dodecanoate (n-C12:0) -> AMP + Dodecanoyl-ACP (n-C12:0ACP) + Diphosphate in the cytosol. Acyl-[acyl-carrier-protein] synthetase  (n-C12:0) (EC 6.2.1.), no gene assigned.
- H+ + NADPH + Trans-3-cis-9-palmitoleoyl-[acyl-carrier protein] -> Cis-hexadec-9-enoyl-[acyl-carrier protein] (n-C16:1) + NADP+ in the cytosol. Enoyl-[acyl-carrier-protein] reductase (NADPH) (n-C16:1) (EC 1.3.1.10), encoded by AAK04664_1.
- H+ + NADPH + Trans-Hexadec-2-enoyl-[acyl-carrier protein] -> NADP+ + Palmitoyl-ACP (n-C16:0ACP) in the cytosol. Enoyl-[acyl-carrier-protein] reductase (NADPH) (n-C16:0) (EC 1.3.1.10), encoded by AAK04664_1.
- H+ + NADPH + Trans-Tetradec-2-enoyl-[acyl-carrier protein] -> Myristoyl-ACP (n-C14:0ACP) + NADP+ in the cytosol. Enoyl-[acyl-carrier-protein] reductase (NADPH) (n-C14:0) (EC 2.3.1.86), encoded by AAK04664_1.
- H+ + NADPH + Trans-Dodec-2-enoyl-[acyl-carrier protein] -> Dodecanoyl-ACP (n-C12:0ACP) + NADP+ in the cytosol. Enoyl-[acyl-carrier-protein] reductase (NADPH) (n-C12:0) (EC 2.3.1.86), encoded by AAK04664_1.
- H+ + NADPH + Trans-Dec-2-enoyl-[acyl-carrier protein] -> Decanoyl-ACP (n-C10:0ACP) + NADP+ in the cytosol. Enoyl-[acyl-carrier-protein] reductase (NADPH) (n-C10:0) (EC 2.3.1.86), encoded by AAK04664_1.
- Trans-Dec-2-enoyl-[acyl-carrier protein] <-> Cis-dec-3-enoyl-[acyl-carrier protein] (n-C10:1) in the cytosol. Trans-2-decenoyl-ACP isomerase, no gene assigned.
- Cis-dec-3-enoyl-[acyl-carrier protein] (n-C10:1) + H+ + Malonyl-[acyl-carrier protein] -> 3-oxo-cis-dodec-5-enoyl-[acyl-carrier protein] + Acyl carrier protein + CO2 in the cytosol. 3-oxoacyl-[acyl-carrier-protein] synthase (n-C12:1) (EC 2.3.1.41), encoded by AAK04873_1.
- 3-oxo-cis-dodec-5-enoyl-[acyl-carrier protein] + H+ + NADPH -> (R)-3-hydroxy-cis-dodec-5-enoyl-[acyl-carrier protein] + NADP+ in the cytosol. 3-oxoacyl-[acyl-carrier-protein] reductase (n-C12:1) (EC 1.1.1.100), encoded by AAK04246_1 or AAK04872_1 or AAK04892_1 or AAK05884_1.
- (R)-3-hydroxy-cis-dodec-5-enoyl-[acyl-carrier protein] -> H2O + Trans-3-cis-5-dodecenoyl-[acyl-carrier protein] in the cytosol. 3-hydroxyacyl-[acyl-carrier-protein] dehydratase (n-C12:1) (EC 4.2.1.61), encoded by AAK04663_1.
- H+ + NADH + Trans-3-cis-5-dodecenoyl-[acyl-carrier protein] -> Cis-dodec-5-enoyl-[acyl-carrier protein] (n-C12:1) + NAD+ in the cytosol. Enoyl-[acyl-carrier-protein] reductase (NADH) (n-C12:1) (EC 1.3.1.9), encoded by AAK04664_1 or AAK05885_1.
- Cis-dodec-5-enoyl-[acyl-carrier protein] (n-C12:1) + H+ + Malonyl-[acyl-carrier protein] -> 3-oxo-cis-myristol-7-eoyl-[acyl-carrier protein] + Acyl carrier protein + CO2 in the cytosol. 3-oxoacyl-[acyl-carrier-protein] synthase (n-C14:1) (EC 2.3.1.41), encoded by AAK04873_1.
- 3-oxo-cis-myristol-7-eoyl-[acyl-carrier protein] + H+ + NADPH -> (R)-3-hydroxy-cis-myristol-7-eoyl-[acyl-carrier protein] + NADP+ in the cytosol. 3-oxoacyl-[acyl-carrier-protein] reductase (n-C14:1) (EC 1.1.1.100), encoded by AAK04246_1 or AAK04872_1 or AAK04892_1 or AAK05884_1.
- (R)-3-hydroxy-cis-myristol-7-eoyl-[acyl-carrier protein] -> H2O + Trans-3-cis-7-myristoleoyl-[acyl-carrier protein] in the cytosol. 3-hydroxyacyl-[acyl-carrier-protein] dehydratase (n-C14:1) (EC 4.2.1.61), encoded by AAK04663_1.
- H+ + NADH + Trans-3-cis-7-myristoleoyl-[acyl-carrier protein] -> NAD+ + Cis-tetradec-7-enoyl-[acyl-carrier protein] (n-C14:1) in the cytosol. Enoyl-[acyl-carrier-protein] reductase (NADH) (n-C14:1) (EC 1.3.1.9), encoded by AAK04664_1 or AAK05885_1.
- H+ + NADPH + Trans-3-cis-7-myristoleoyl-[acyl-carrier protein] -> NADP+ + Cis-tetradec-7-enoyl-[acyl-carrier protein] (n-C14:1) in the cytosol. Enoyl-[acyl-carrier-protein] reductase (NADPH) (n-C14:1) (EC 1.3.1.10), encoded by AAK04664_1.
- H+ + NADPH + Trans-3-cis-5-dodecenoyl-[acyl-carrier protein] -> Cis-dodec-5-enoyl-[acyl-carrier protein] (n-C12:1) + NADP+ in the cytosol. Enoyl-[acyl-carrier-protein] reductase (NADPH) (n-C12:1) (EC 1.3.1.10), encoded by AAK04664_1.
- H+ + NADPH + Trans-Oct-2-enoyl-[acyl-carrier protein] -> NADP+ + Octanoyl-ACP (n-C8:0ACP) in the cytosol. Enoyl-[acyl-carrier-protein] reductase (NADPH) (n-C8:0) (EC 2.3.1.86), encoded by AAK04664_1.
- H+ + NADPH + Trans-Hex-2-enoyl-[acyl-carrier protein] -> Hexanoyl-ACP (n-C6:0ACP) + NADP+ in the cytosol. Enoyl-[acyl-carrier-protein] reductase (NADPH) (n-C6:0) (EC 2.3.1.86), encoded by AAK04664_1.
- But-2-enoyl-[acyl-carrier protein] + H+ + NADPH -> Butyryl-ACP (n-C4:0ACP) + NADP+ in the cytosol. Enoyl-[acyl-carrier-protein] reductase (NADPH) (n-C4:0) (EC 2.3.1.86), encoded by AAK04664_1.
- 2 D-Alanine + ATP <-> ADP + D-Alanyl-D-alanine + H+ + Phosphate in the cytosol. D-alanine-D-alanine ligase (reversible) (EC 6.3.2.4), encoded by AAK04439_1.
- D-Alanyl-D-alanine + ATP + UDP-N-acetylmuramoyl-L-alanyl-D-gamma-glutamyl-meso-2,6-diaminopimelate -> ADP + H+ + Phosphate + UDP-N-acetylmuramoyl-L-alanyl-D-glutamyl-meso-2,6-diaminopimeloyl-D-alanyl-D-alanine in the cytosol. UDP-N-acetylmuramoyl-L-alanyl-D-glutamyl-meso-2,6-diaminopimeloyl-D-alanyl-D-alanine synthetase (EC 6.3.2.10), encoded by AAK04440_1.
- Undecaprenyl phosphate + UDP-N-acetylmuramoyl-L-alanyl-D-glutamyl-meso-2,6-diaminopimeloyl-D-alanyl-D-alanine -> Undecaprenyl-diphospho-N-acetylmuramoyl-L-alanyl-D-glutamyl-meso-2,6-diaminopimeloyl-D-alanyl-D-alanine + UMP in the cytosol. Phospho-N-acetylmuramoyl-pentapeptide-transferase (meso-2,6-diaminopimelate) (EC 2.7.8.13), encoded by AAK04966_1.
- UDP-N-acetyl-D-glucosamine + Undecaprenyl-diphospho-N-acetylmuramoyl-L-alanyl-D-glutamyl-meso-2,6-diaminopimeloyl-D-alanyl-D-alanine -> H+ + Undecaprenyl-diphospho-N-acetylmuramoyl-(N-acetylglucosamine)-L-ala-D-glu-meso-2,6-diaminopimeloyl-D-ala-D-ala + UDP in the cytosol. UDP-N-acetylglucosamine-N-acetylmuramyl-(pentapeptide)pyrophosphoryl-undecaprenol N-acetylglucosamine transferase (EC 2.4.1.227), encoded by AAK05687_1.
- Ethanolamine -> Acetaldehyde + Ammonium in the cytosol. Ethanolamine ammonia-lyase (EC 4.3.1.7), no gene assigned.
- H2O + Stearoyl-CoA (n-C18:0CoA) -> CoA + H+ + Octadecanoate (n-C18:0) in the cytosol. Fatty-acid-CoA thioesterase (octadecanoate) (EC 3.1.2.2), no gene assigned.
- ATP [cytosol] + CoA [cytosol] + H+ [periplasm] + Tetradecenoate (n-C14:1) [periplasm] -> AMP [cytosol] + H+ [cytosol] + Diphosphate [cytosol] + Tetradecenoyl-CoA (n-C14:1CoA) [cytosol]. Fatty-acid-CoA ligase (tetradecenoate transport via vectoral Co-A coupling), no gene assigned.
- H2O + Tetradecenoyl-CoA (n-C14:1CoA) -> CoA + H+ + Tetradecenoate (n-C14:1) in the cytosol. Fatty-acid-CoA thioesterase (tetradecenoate), no gene assigned.
- ATP [cytosol] + CoA [cytosol] + H+ [periplasm] + Octadecenoate (n-C18:1) [periplasm] -> AMP [cytosol] + H+ [cytosol] + Octadecenoyl-CoA (n-C18:1CoA) [cytosol] + Diphosphate [cytosol]. Fatty-acid-CoA ligase (octadecenoate transport via vectoral Co-A coupling), no gene assigned.
- Acetyl-CoA + D-Glucosamine 1-phosphate -> N-Acetyl-D-glucosamine 1-phosphate + CoA + H+ in the cytosol. Glucosamine-1-phosphate N-acetyltransferase (EC 2.3.1.157), encoded by AAK05981_1.
- N-Acetyl-D-glucosamine 1-phosphate + H+ + UTP -> Diphosphate + UDP-N-acetyl-D-glucosamine in the cytosol. UDP-N-acetylglucosamine diphosphorylase (EC 2.7.7.23), encoded by AAK05981_1.
- UDP-N-acetyl-D-glucosamine <-> UDP-N-acetyl-D-mannosamine in the cytosol. UDP-N-acetylglucosamine 2-epimerase (EC 5.1.3.14), encoded by AAK05364_1.
- Phosphoenolpyruvate + UDP-N-acetyl-D-glucosamine -> Phosphate + UDP-N-acetyl-3-O-(1-carboxyvinyl)-D-glucosamine in the cytosol. UDP-N-acetylglucosamine 1-carboxyvinyltransferase (EC 2.5.1.7), encoded by AAK04410_1 or AAK04647_1.
- H+ + NADPH + UDP-N-acetyl-3-O-(1-carboxyvinyl)-D-glucosamine -> NADP+ + UDP-N-acetylmuramate in the cytosol. UDP-N-acetylenolpyruvoylglucosamine reductase (EC 1.3.1.98), encoded by AAK05260_1.
- L-Alanine + ATP + UDP-N-acetylmuramate -> ADP + H+ + Phosphate + UDP-N-acetylmuramoyl-L-alanine in the cytosol. UDP-N-acetylmuramoyl-L-alanine synthetase (EC 6.3.2.8), encoded by AAK06138_1.
- ATP + D-Glutamate + UDP-N-acetylmuramoyl-L-alanine -> ADP + H+ + Phosphate + UDP-N-acetylmuramoyl-L-alanyl-D-glutamate in the cytosol. UDP-N-acetylmuramoyl-L-alanyl-D-glutamate synthetase (EC 6.3.2.9), encoded by AAK05688_1.
- Meso-2,6-Diaminoheptanedioate + ATP + UDP-N-acetylmuramoyl-L-alanyl-D-glutamate -> ADP + H+ + Phosphate + UDP-N-acetylmuramoyl-L-alanyl-D-gamma-glutamyl-meso-2,6-diaminopimelate in the cytosol. UDP-N-acetylmuramoyl-L-alanyl-D-glutamyl-meso-2,6-diaminopimelate synthetase (EC 6.3.2.13), encoded by AAK05204_1 or AAK05904_1.
- CTP + D-Glucose 1-phosphate + H+ <-> Diphosphate + CDP-glucose in the cytosol. Alpha-D-glucose cytidylyltransferase (EC 2.7.7.33), no gene assigned.
- CDP-glucose -> H2O + CDP-4-dehydro-6-deoxy-D-glucose in the cytosol. CDP glucose 4 6 dehydratase (EC 4.2.1.45), no gene assigned.
- H+ + NADH + CDP-4-dehydro-6-deoxy-D-glucose -> H2O + NAD+ + CDP-4-dehydro-3-6-dideoxy-D-glucose in the cytosol. CDP 4 dehydro 6 deoxyglucose reductase, no gene assigned.
- H+ + NADH + CDP-4-dehydro-3-6-dideoxy-D-glucose -> NAD+ + CDP-abequose in the cytosol. CDP abequose synthase, no gene assigned.
- DTTP + D-Glucose 1-phosphate + H+ -> DTDPglucose + Diphosphate in the cytosol. Glucose-1-phosphate thymidylyltransferase (EC 2.7.7.24), encoded by AAK04292_1 or AAK04300_1.
- DTDPglucose -> DTDP-4-dehydro-6-deoxy-D-glucose + H2O in the cytosol. DTDPglucose 4,6-dehydratase (EC 4.2.1.46), encoded by AAK04296_1 or AAK04301_1.
- DTDP-4-dehydro-6-deoxy-D-glucose -> DTDP-4-dehydro-6-deoxy-L-mannose in the cytosol. DTDP-4-dehydrorhamnose 3,5-epimerase (EC 5.1.3.13), encoded by AAK04294_1.
- DTDP-4-dehydro-6-deoxy-L-mannose + H+ + NADPH -> DTDP-L-rhamnose + NADP+ in the cytosol. DTDP-4-dehydrorhamnose reductase (EC 1.1.1.133), encoded by AAK04297_1.
- D-Glucose 1-phosphate + H+ + UTP -> Diphosphate + UDPglucose in the cytosol. UTP-glucose-1-phosphate uridylyltransferase (irreversible) (EC 2.7.7.9), encoded by AAK05437_1.
- D-Fructose 6-phosphate + L-Glutamine -> D-Glucosamine 6-phosphate + L-Glutamate in the cytosol. Glutamine-fructose-6-phosphate transaminase (EC 2.6.1.16), encoded by AAK05104_1.
- D-Glucosamine 1-phosphate <-> D-Glucosamine 6-phosphate in the cytosol. Phosphoglucosamine mutase (EC 5.4.2.10), encoded by AAK04522_1.
- D-Glutamate <-> L-Glutamate in the cytosol. Glutamate racemase (EC 5.1.1.3), encoded by AAK05380_1.
- GDP + H+ + D-Mannose 1-phosphate -> GDP-D-mannose + Phosphate in the cytosol. Mannose-1-phosphate guanylyltransferase (GDP) (EC 2.7.7.22), no gene assigned.
- H2O + Two linked disacharide pentapeptide and tripeptide murein units (uncrosslinked, middle of chain) -> D-Alanine + Two linked disacharide tetrapeptide and tripeptide murein units (uncrosslinked, middle of chain) in the extracellular space. Murein D,D-carboxypeptidase (murein5p3p) (periplasm) (EC 3.4.16.4), encoded by AAK06361_1.
- H2O + 1D-myo-Inositol 1-phosphate -> Myo-Inositol + Phosphate in the cytosol. Myo-inositol 1-phosphatase (EC 3.1.3.25), encoded by AAK04646_1.
- 2 Undecaprenyl-diphospho-N-acetylmuramoyl-(N-acetylglucosamine)-L-ala-D-glu-meso-2,6-diaminopimeloyl-D-ala-D-ala -> 2 H+ + Two linked disacharide pentapeptide murein units (uncrosslinked, middle of chain) + 2 Undecaprenyl diphosphate in the extracellular space. Murein polymerizing transglycosylase, encoded by AAK06206_1.
- Two linked disacharide pentapeptide murein units (uncrosslinked, middle of chain) -> D-Alanine + Two disacharide linked murein units, pentapeptide crosslinked tetrapeptide (A2pm->D-ala) (middle of chain) in the extracellular space. Murein crosslinking transpeptidase 1A:(A2pm->D-ala) (periplasm), encoded by AAK06206_1.
- H2O + Two disacharide linked murein units, pentapeptide crosslinked tetrapeptide (A2pm->D-ala) (middle of chain) -> D-Alanine + Two disacharide linked murein units, tetrapeptide corsslinked tetrapeptide (A2pm->D-ala) (middle of chain) in the extracellular space. Murein D,D-carboxypeptidase (murein5px4p) (periplasm) (EC 3.4.16.4), encoded by AAK06361_1.
- Two linked disacharide pentapeptide murein units (uncrosslinked, middle of chain) -> D-Alanyl-D-alanine + Two disacharide linked murein units, pentapeptide corsslinked tripeptide (A2pm->A2pm) (middle of chain) in the extracellular space. Murein crosslinking transpeptidase 1B:(A2pm->A2pm) (periplasm), encoded by AAK06206_1.
- H2O + Two linked disacharide pentapeptide murein units (uncrosslinked, middle of chain) -> D-Alanine + Two linked disacharide pentapeptide and tetrapeptide murein units (uncrosslinked, middle of chain) in the extracellular space. Murein D,D-carboxypeptidase (murein5p5p) (periplasm) (EC 3.4.16.4), encoded by AAK06361_1.
- H2O + Two linked disacharide pentapeptide and tetrapeptide murein units (uncrosslinked, middle of chain) -> D-Alanine + Two linked disacharide tetrapeptide murein units (uncrosslinked, middle of chain) in the extracellular space. Murein D,D-carboxypeptidase (murein5p4p) (periplasm) (EC 3.4.16.4), encoded by AAK06361_1.
- Two linked disacharide pentapeptide murein units (uncrosslinked, middle of chain) + Undecaprenyl-diphospho-N-acetylmuramoyl-(N-acetylglucosamine)-L-ala-D-glu-meso-2,6-diaminopimeloyl-D-ala-D-ala -> H+ + Three linked disacharide pentapeptide murein units (uncrosslinked, middle of chain) + Undecaprenyl diphosphate in the extracellular space. Murein polymerizing transglycosylase 2 (three linked units), encoded by AAK06206_1.
- Three linked disacharide pentapeptide murein units (uncrosslinked, middle of chain) -> 2 D-Alanine + Three disacharide linked murein units (pentapeptide crosslinked tetrapeptide (A2pm->D-ala) tetrapeptide corsslinked tetrapeptide (A2pm->D-ala)) (middle of chain) in the extracellular space. Murein crosslinking transpeptidase 1A:(A2pm->D-ala) (periplasm), encoded by AAK06206_1.
- H2O + Three disacharide linked murein units (pentapeptide crosslinked tetrapeptide (A2pm->D-ala) tetrapeptide corsslinked tetrapeptide (A2pm->D-ala)) (middle of chain) -> D-Alanine + Three disacharide linked murein units (tetrapeptide crosslinked tetrapeptide (A2pm->D-ala) & tetrapeptide corsslinked tetrapeptide (A2pm->D-ala)) (middle of chain) in the extracellular space. Murein D,D-carboxypeptidase (murein5px4px4p) (periplasm) (EC 3.4.16.4), encoded by AAK06361_1.
- H2O + Undecaprenyl diphosphate -> H+ + Phosphate + Undecaprenyl phosphate in the extracellular space. Undecaprenyl-diphosphatase (periplasm), encoded by AAK06290_1.
- Acetyl-CoA + Undecaprenyl diphosphate galactose-rhamnose-mannose-abequose -> CoA + Undecaprenyl diphosphate galactose-rhamnose-mannose-abequose-acetyl in the cytosol. O-antigen Acetyl-Transferase, no gene assigned.
- H2O + Undecaprenyl diphosphate -> H+ + Phosphate + Undecaprenyl phosphate in the cytosol. Undecaprenyl-diphosphatase, encoded by AAK06290_1.

Subsystem: Cell Envelope Biosynthesis